# Nitrogen cycle - Serpentinimonas maccroryi
KEGG pathway cbab01310
Organism: Serpentinimonas maccroryi (Prokaryotes > Bacteria > Betaproteobacteria > Serpentinimonas)
Projected from a reference pathway through KEGG orthologs, so not all of it need apply to this organism.
Class: Pathway map

## Assimilatory nitrate reduction, nitrate => ammonia (module M00531, complete in this genome)
1. Nitrate => Nitrite. Nitrite + Acceptor + H2O <=> Nitrate + Reduced acceptor (R00798, EC 1.7.99.-). Catalysed by nitrate reductase / nitrite oxidoreductase, alpha subunit: SMCB_0091; nitrate reductase / nitrite oxidoreductase, beta subunit: narH (SMCB_0090); assimilatory nitrate reductase catalytic subunit: SMCB_0994; nitrate reductase gamma subunit: SMCB_0088.
2. Nitrite => Ammonia. Ammonia + 3 NAD+ + 2 H2O <=> Nitrite + 3 NADH + 3 H+ (R00787, EC 1.7.1.4). Catalysed by nitrite reductase [NAD(P)H] small subunit: SMCB_0993; nitrite reductase [NAD(P)H] large subunit: SMCB_0992. Alternatively: Ammonia + 3 NADP+ + 2 H2O <=> Nitrite + 3 NADPH + 3 H+ (R00789, EC 1.7.1.4). Catalysed by nitrite reductase [NAD(P)H] small subunit: SMCB_0993; nitrite reductase [NAD(P)H] large subunit: SMCB_0992.

## Further reactions
  Nitrate => Nitrite. Nitrate + Hydroquinone <=> Nitrite + Quinone + H2O (R09497, EC 1.7.5.1). Catalysed by nitrate reductase / nitrite oxidoreductase, alpha subunit: SMCB_0091; nitrate reductase / nitrite oxidoreductase, beta subunit: narH; nitrate reductase gamma subunit: SMCB_0088.

## Modules complete in this genome
  Assimilatory nitrate reduction, nitrate => ammonia (M00531)
